One subsystem of Path2Models BMID000000141992, a genome-scale metabolic model of Mycoplasma hyorhinis GDL-1: 1 reaction and 2 genes.
The model assigns no subsystems; reactions are grouped by the KEGG pathway of their KEGG reaction, so a group may be only a fragment of its pathway. Arrows are two-way because the pipeline did not curate directions.

- glycerone phosphate <=> D-glyceraldehyde 3-phosphate in the intracellular. D-glyceraldehyde-3-phosphate aldose-ketose-isomerase (EC 5.3.1.1), encoded by MYM_0166 or MetaCyc_GJVH_166_MONOMER.

Genes: MYM_0166, MetaCyc_GJVH_166_MONOMER

Subsystem: Inositol phosphate metabolism